Biosynthesis of cofactors - Amphimedon queenslandica (sponge)
KEGG pathway aqu01240
Organism: Amphimedon queenslandica (sponge) (Eukaryotes > Animals > other Metazoa > Poriferans)
Genes are placed on KEGG's reference pathway by orthology. The organism may not use every step.
Class: Pathway map

[Heme biosynthesis, animals and fungi, glycine => heme (module M00868, complete in this genome)]
Step 1: Glycine => 5-Aminolevulinate. Succinyl-CoA + Glycine <=> 5-Aminolevulinate + CoA + CO2 (R00830, EC 2.3.1.37). Catalysed by 5-aminolevulinate synthase: 100637067.
Step 2: 5-Aminolevulinate => Porphobilinogen. 2 5-Aminolevulinate <=> Porphobilinogen + 2 H2O (R00036, EC 4.2.1.24). Catalysed by porphobilinogen synthase: 100636371.
Step 3: Porphobilinogen => Hydroxymethylbilane. 4 Porphobilinogen + H2O <=> Hydroxymethylbilane + 4 Ammonia (R00084, EC 2.5.1.61). Catalysed by hydroxymethylbilane synthase: 100632190.
Step 4: Hydroxymethylbilane => Uroporphyrinogen III. Hydroxymethylbilane <=> Uroporphyrinogen III + H2O (R03165, EC 4.2.1.75). Catalysed by uroporphyrinogen-III synthase: 100634566, 105316007.
Step 5: Uroporphyrinogen III => Coproporphyrinogen III. Uroporphyrinogen III <=> Coproporphyrinogen III + 4 CO2 (R03197, EC 4.1.1.37). Catalysed by uroporphyrinogen decarboxylase: 100641727.
Step 6: Coproporphyrinogen III => Protoporphyrinogen IX. Coproporphyrinogen III + Oxygen <=> Protoporphyrinogen IX + 2 CO2 + 2 H2O (R03220, EC 1.3.3.3). Catalysed by coproporphyrinogen III oxidase: 100634446, 100635286.
Step 7: Protoporphyrinogen IX => Protoporphyrin. Protoporphyrinogen IX + 3 Oxygen <=> Protoporphyrin + 3 Hydrogen peroxide (R03222, EC 1.3.3.4). Catalysed by protoporphyrinogen/coproporphyrinogen III oxidase: 100635575.
Step 8: Protoporphyrin => Heme. Protoporphyrin + Fe2+ <=> Heme + 2 H+ (R00310, EC 4.98.1.1). Catalysed by protoporphyrin/coproporphyrin ferrochelatase: 100636868.

[NAD biosynthesis, tryptophan => quinolinate => NAD (module M00912, complete in this genome)]
Step 1: L-Tryptophan => L-Formylkynurenine. L-Tryptophan + Oxygen <=> L-Formylkynurenine (R00678, EC 1.13.11.52). Catalysed by indoleamine 2,3-dioxygenase: 105312930, 105315377, 105315605.
Step 2: L-Formylkynurenine => L-Kynurenine. L-Formylkynurenine + H2O <=> Formate + L-Kynurenine (R01959, EC 3.5.1.9). Catalysed by arylformamidase: 105312956.
Step 3: L-Kynurenine => 3-Hydroxy-L-kynurenine. L-Kynurenine + Oxygen + NADPH + H+ <=> 3-Hydroxy-L-kynurenine + NADP+ + H2O (R01960, EC 1.14.13.9). Catalysed by kynurenine 3-monooxygenase: 100633691, 100635488, 100635740, 100642063.
Step 4: 3-Hydroxy-L-kynurenine => 3-Hydroxyanthranilate. 3-Hydroxy-L-kynurenine + H2O <=> 3-Hydroxyanthranilate + L-Alanine (R02668, EC 3.7.1.3). Catalysed by kynureninase: 100642011.
Step 5: 3-Hydroxyanthranilate => 2-Amino-3-carboxymuconate semialdehyde. 3-Hydroxyanthranilate + Oxygen <=> 2-Amino-3-carboxymuconate semialdehyde (R02665, EC 1.13.11.6). Catalysed by 3-hydroxyanthranilate 3,4-dioxygenase: 100636304, 100638104.
Step 6: 2-Amino-3-carboxymuconate semialdehyde => Quinolinate. Quinolinate + H2O <=> 2-Amino-3-carboxymuconate semialdehyde (R04293). Non-enzymatic.
Step 7: Quinolinate => Nicotinate D-ribonucleotide. Nicotinate D-ribonucleotide + Diphosphate + CO2 <=> Quinolinate + 5-Phospho-alpha-D-ribose 1-diphosphate (R03348, EC 2.4.2.19). Catalysed by nicotinate-nucleotide pyrophosphorylase (carboxylating): 100633013.
Step 8: Nicotinate D-ribonucleotide => Deamino-NAD+. ATP + Nicotinate D-ribonucleotide <=> Diphosphate + Deamino-NAD+ (R03005, EC 2.7.7.1, 2.7.7.18). Catalysed by nicotinamide mononucleotide adenylyltransferase: 100641117.
Step 9: Deamino-NAD+ => NAD+. ATP + Deamino-NAD+ + L-Glutamine + H2O <=> AMP + Diphosphate + NAD+ + L-Glutamate (R00257, EC 6.3.5.1). Catalysed by NAD+ synthase (glutamine-hydrolysing): 100638335.

[Ascorbate biosynthesis, animals, glucose-1P => ascorbate (module M00129, complete in this genome)]
Step 1: D-Glucose 1-phosphate => UDP-glucose. UTP + D-Glucose 1-phosphate <=> Diphosphate + UDP-glucose (R00289, EC 2.7.7.9). Catalysed by UTP--glucose-1-phosphate uridylyltransferase: 109582646.
Step 2: UDP-glucose => UDP-glucuronate. UDP-glucose + H2O + 2 NAD+ <=> UDP-glucuronate + 2 NADH + 2 H+ (R00286, EC 1.1.1.22). Catalysed by UDPglucose 6-dehydrogenase: 100635724.
Step 3: UDP-glucuronate => beta-D-Glucuronoside. UDP-glucuronate + ROH <=> UDP + beta-D-Glucuronoside (R01383, EC 2.4.1.17). Catalysed by glucuronosyltransferase: 105312289, 105314183, 105314184, 105316309, 105316448, 105316449, 105316922.
Step 4: beta-D-Glucuronoside => D-Glucuronate. H2O + beta-D-Glucuronoside <=> D-Glucuronate + Alcohol (R01478, EC 3.2.1.31). Catalysed by beta-glucuronidase: 100635525, 100635650.
Step 5: D-Glucuronate => L-Gulonate. L-Gulonate + NADP+ <=> D-Glucuronate + NADPH + H+ (R01481, EC 1.1.1.2). Catalysed by alcohol dehydrogenase (NADP+): 100632875, 100640350.
Step 6: L-Gulonate => L-Gulono-1,4-lactone. L-Gulono-1,4-lactone + H2O <=> L-Gulonate (R02933, EC 3.1.1.17). Catalysed by gluconolactonase: 100631921, 109580772.
Step 7: L-Gulono-1,4-lactone => Ascorbate. L-Gulono-1,4-lactone + Oxygen <=> L-xylo-Hexulonolactone + Hydrogen peroxide (R03184, EC 1.1.3.8). Catalysed by L-gulonolactone oxidase: 100633693. Then: Ascorbate <=> L-xylo-Hexulonolactone (R00647). Non-enzymatic. Alternatively: L-Gulono-1,4-lactone + Oxygen <=> Ascorbate + Hydrogen peroxide (R10053, EC 1.1.3.8). Catalysed by L-gulonolactone oxidase: 100633693.

[Adenine ribonucleotide biosynthesis, IMP => ADP,ATP (module M00049, complete in this genome)]
Step 1: IMP => N6-(1,2-Dicarboxyethyl)-AMP. GTP + IMP + L-Aspartate <=> GDP + Orthophosphate + N6-(1,2-Dicarboxyethyl)-AMP (R01135, EC 6.3.4.4). Catalysed by adenylosuccinate synthase: 100638812.
Step 2: N6-(1,2-Dicarboxyethyl)-AMP => AMP. N6-(1,2-Dicarboxyethyl)-AMP <=> Fumarate + AMP (R01083, EC 4.3.2.2). Catalysed by adenylosuccinate lyase: 100641035.
Step 3: AMP => ADP. ATP + AMP <=> 2 ADP (R00127, EC 2.7.4.3). Catalysed by adenylate kinase: 100635347, 100642136, 109585156; adenylate kinase: 100633489, 100637509; adenylate/nucleoside-diphosphate kinase: 100634767. Alternatively: Nucleoside triphosphate + AMP <=> NDP + ADP (R00333, EC 2.7.4.10). Catalysed by nucleoside-triphosphate--adenylate kinase: 100632777.
Step 4: ADP => ATP. ATP + NDP <=> ADP + Nucleoside triphosphate (R00331, EC 2.7.4.6). Catalysed by nucleoside-diphosphate kinase: 100635383, 100637474, 100639531; adenylate/nucleoside-diphosphate kinase: 100634767.

[Pyrimidine ribonucleotide biosynthesis, UMP => UDP/UTP,CDP/CTP (module M00052, complete in this genome)]
Step 1: UMP <=> UDP. ATP + UMP <=> ADP + UDP (R00158, EC 2.7.4.14). Catalysed by UMP-CMP kinase: 100640424.
Step 2: UDP <=> UTP. ATP + UDP <=> ADP + UTP (R00156, EC 2.7.4.6). Catalysed by nucleoside-diphosphate kinase: 100635383, 100637474, 100639531; adenylate/nucleoside-diphosphate kinase: 100634767.
Step 3: UTP => CTP. ATP + UTP + Ammonia <=> ADP + Orthophosphate + CTP (R00571, EC 6.3.4.2). Catalysed by CTP synthase: 100641750. Alternatively: ATP + UTP + L-Glutamine + H2O <=> ADP + Orthophosphate + CTP + L-Glutamate (R00573, EC 6.3.4.2). Catalysed by CTP synthase: 100641750.
Step 4: CTP <=> CDP. ATP + CDP <=> ADP + CTP (R00570, EC 2.7.4.6). Catalysed by nucleoside-diphosphate kinase: 100635383, 100637474, 100639531; adenylate/nucleoside-diphosphate kinase: 100634767.

[C1-unit interconversion, eukaryotes (module M00141, complete in this genome)]
Step 1: Tetrahydrofolate => 5,10-Methylenetetrahydrofolate. 5,10-Methylenetetrahydrofolate + Glycine + H2O <=> Tetrahydrofolate + L-Serine (R00945, EC 2.1.2.1). Catalysed by glycine hydroxymethyltransferase: 100632545.
Step 2: 5,10-Methylenetetrahydrofolate <=> 5,10-Methenyltetrahydrofolate. 5,10-Methylenetetrahydrofolate + NADP+ <=> 5,10-Methenyltetrahydrofolate + NADPH (R01220, EC 1.5.1.5). Catalysed by methylenetetrahydrofolate dehydrogenase (NADP+) / methenyltetrahydrofolate cyclohydrolase / formyltetrahydrofolate synthetase: 100634307. Alternatively: 5,10-Methylenetetrahydrofolate + NAD+ <=> 5,10-Methenyltetrahydrofolate + NADH (R01218, EC 1.5.1.15). Catalysed by methylenetetrahydrofolate dehydrogenase(NAD+) / 5,10-methenyltetrahydrofolate cyclohydrolase: 100640189.
Step 3: 5,10-Methenyltetrahydrofolate <=> 10-Formyltetrahydrofolate. 5,10-Methenyltetrahydrofolate + H2O <=> 10-Formyltetrahydrofolate + H+ (R01655, EC 3.5.4.9). Catalysed by methylenetetrahydrofolate dehydrogenase (NADP+) / methenyltetrahydrofolate cyclohydrolase / formyltetrahydrofolate synthetase: 100634307; methylenetetrahydrofolate dehydrogenase(NAD+) / 5,10-methenyltetrahydrofolate cyclohydrolase: 100640189.
Step 4: 10-Formyltetrahydrofolate => Tetrahydrofolate. Tetrahydrofolate + Formate + ATP <=> ADP + Orthophosphate + 10-Formyltetrahydrofolate (R00943, EC 6.3.4.3). Catalysed by methylenetetrahydrofolate dehydrogenase (NADP+) / methenyltetrahydrofolate cyclohydrolase / formyltetrahydrofolate synthetase: 100634307.

[Coenzyme A biosynthesis, pantothenate => CoA (module M00120, complete in this genome)]
Step 1: Pantothenate => D-4'-Phosphopantothenate. ATP + Pantothenate <=> ADP + D-4'-Phosphopantothenate (R03018, EC 2.7.1.33). Catalysed by type II pantothenate kinase: 100641329.
Step 2: D-4'-Phosphopantothenate => (R)-4'-Phosphopantothenoyl-L-cysteine. ATP + D-4'-Phosphopantothenate + L-Cysteine <=> AMP + Diphosphate + (R)-4'-Phosphopantothenoyl-L-cysteine (R04230, EC 6.3.2.51). Catalysed by phosphopantothenate---cysteine ligase (ATP): 100632677.
Step 3: (R)-4'-Phosphopantothenoyl-L-cysteine => Pantetheine 4'-phosphate. (R)-4'-Phosphopantothenoyl-L-cysteine <=> Pantetheine 4'-phosphate + CO2 (R03269, EC 4.1.1.36). Catalysed by phosphopantothenoylcysteine decarboxylase: 100633081.
Step 4: Pantetheine 4'-phosphate => Dephospho-CoA. ATP + Pantetheine 4'-phosphate <=> Diphosphate + Dephospho-CoA (R03035, EC 2.7.7.3). Catalysed by phosphopantetheine adenylyltransferase / dephospho-CoA kinase: 105314234.
Step 5: Dephospho-CoA => CoA. ATP + Dephospho-CoA <=> ADP + CoA (R00130, EC 2.7.1.24). Catalysed by dephospho-CoA kinase: 100634065; phosphopantetheine adenylyltransferase / dephospho-CoA kinase: 105314234.

[Molybdenum cofactor biosynthesis, GTP => molybdenum cofactor (module M00880, complete in this genome)]
Step 1: GTP => (8S)-3',8-Cyclo-7,8-dihydroguanosine 5'-triphosphate. GTP + S-Adenosyl-L-methionine + Reduced acceptor <=> (8S)-3',8-Cyclo-7,8-dihydroguanosine 5'-triphosphate + 5'-Deoxyadenosine + L-Methionine + Acceptor (R09394, EC 4.1.99.22). Catalysed by GTP 3',8-cyclase / cyclic pyranopterin monophosphate synthase: 100639021.
Step 2: (8S)-3',8-Cyclo-7,8-dihydroguanosine 5'-triphosphate => Precursor Z. (8S)-3',8-Cyclo-7,8-dihydroguanosine 5'-triphosphate + H2O <=> Precursor Z + Diphosphate (R11372, EC 4.6.1.17). Catalysed by GTP 3',8-cyclase / cyclic pyranopterin monophosphate synthase: 100639021.
Step 3: Precursor Z => Molybdopterin. Precursor Z + 2 Thiocarboxy-[sulfur-carrier protein] <=> Molybdopterin + 2 Sulfur-carrier protein (R09395, EC 2.8.1.12). Catalysed by molybdopterin synthase catalytic subunit: 100641425.
Step 4: Molybdopterin => Adenylated molybdopterin. ATP + Molybdopterin <=> Diphosphate + Adenylated molybdopterin (R09726, EC 2.7.7.75). Catalysed by gephyrin: 100638139.
Step 5: Adenylated molybdopterin => Molybdoenzyme molybdenum cofactor. Adenylated molybdopterin + Molybdate <=> Molybdoenzyme molybdenum cofactor + AMP + H2O (R09735, EC 2.10.1.1). Catalysed by gephyrin: 100638139.

[Lipoic acid biosynthesis, animals and bacteria, octanoyl-ACP => dihydrolipoyl-H => dihydrolipoyl-E2 (module M00883, complete in this genome)]
Step 1: Octanoyl-[acp] => [Glycine cleavage system H]-N6-octanoyl-L-lysine. Octanoyl-[acp] + Glycine cleavage system H <=> [Glycine cleavage system H]-N6-octanoyl-L-lysine + Acyl-carrier protein (R12428, EC 2.3.1.181). Catalysed by lipoyl(octanoyl) transferase 2: 100632570.
Step 2: [Glycine cleavage system H]-N6-octanoyl-L-lysine => Dihydrolipoylprotein. [Glycine cleavage system H]-N6-octanoyl-L-lysine + [Fe-S] cluster scaffold protein carrying a [4Fe-4S]2+ cluster + 2 S-Adenosyl-L-methionine + 2 Reduced [2Fe-2S] ferredoxin + 8 H+ <=> Dihydrolipoylprotein + [Fe-S] cluster scaffold protein + 2 Hydrogen sulfide + 4 Fe2+ + 2 L-Methionine + 2 5'-Deoxyadenosine + 2 Oxidized [2Fe-2S] ferredoxin (R12424, EC 2.8.1.8). Catalysed by lipoyl synthase: 100636121.
Step 3: Dihydrolipoylprotein => Enzyme N6-(dihydrolipoyl)lysine. Dihydrolipoylprotein + Lipoyl-carrier protein E2 <=> Glycine cleavage system H + Enzyme N6-(dihydrolipoyl)lysine (R12432, EC 2.3.1.204). Catalysed by lipoyltransferase 1: 100636729, 100641759.

[Glutathione biosynthesis, glutamate => glutathione (module M00118, complete in this genome)]
Step 1: L-Glutamate => gamma-L-Glutamyl-L-cysteine. ATP + L-Glutamate + L-Cysteine <=> ADP + Orthophosphate + gamma-L-Glutamyl-L-cysteine (R00894, EC 6.3.2.2). Catalysed by glutamate---cysteine ligase catalytic subunit: 100639866, 100641555; glutamate---cysteine ligase regulatory subunit: 100637460.
Step 2: gamma-L-Glutamyl-L-cysteine => Glutathione. ATP + gamma-L-Glutamyl-L-cysteine + Glycine <=> ADP + Orthophosphate + Glutathione (R00497, EC 6.3.2.3). Catalysed by glutathione synthase: 100638272.

[De novo pyrimidine biosynthesis, glutamine (+ PRPP) => UMP (module M00051, partly present)]
Step 1: L-Glutamine => Carbamoyl phosphate. 2 ATP + L-Glutamine + HCO3- + H2O <=> 2 ADP + Orthophosphate + L-Glutamate + Carbamoyl phosphate (R00575, EC 6.3.5.5). Catalysed by carbamoyl-phosphate synthase / aspartate carbamoyltransferase / dihydroorotase: 100635388.
Step 2: Carbamoyl phosphate => N-Carbamoyl-L-aspartate. Carbamoyl phosphate + L-Aspartate <=> Orthophosphate + N-Carbamoyl-L-aspartate (R01397, EC 2.1.3.2). Catalysed by carbamoyl-phosphate synthase / aspartate carbamoyltransferase / dihydroorotase: 100635388.
Step 3: N-Carbamoyl-L-aspartate => (S)-Dihydroorotate. (S)-Dihydroorotate + H2O <=> N-Carbamoyl-L-aspartate (R01993, EC 3.5.2.3). Catalysed by dihydroorotase: 105315681; carbamoyl-phosphate synthase / aspartate carbamoyltransferase / dihydroorotase: 100635388.
Step 4: (S)-Dihydroorotate => Orotate. (S)-Dihydroorotate + Quinone <=> Orotate + Hydroquinone (R01868, EC 1.3.5.2). Catalysed by dihydroorotate dehydrogenase: 105312960.
Step 5: Orotate + 5-Phospho-alpha-D-ribose 1-diphosphate => Orotidine 5'-phosphate. Orotidine 5'-phosphate + Diphosphate <=> Orotate + 5-Phospho-alpha-D-ribose 1-diphosphate (R01870, EC 2.4.2.10). Catalysed by uridine monophosphate synthetase: 100638985.
Step 6: Orotidine 5'-phosphate => UMP. Orotidine 5'-phosphate <=> UMP + CO2 (R00965, EC 4.1.1.23). Catalysed by uridine monophosphate synthetase: 100638985.

[Heme biosynthesis, bacteria, glutamyl-tRNA => coproporphyrin III => heme (module M00926, partly present)]
Step 1: L-Glutamyl-tRNA(Glu) => (S)-4-Amino-5-oxopentanoate. Reaction R04109. No gene is listed for this step.
Step 2: (S)-4-Amino-5-oxopentanoate => 5-Aminolevulinate. Reaction R02272. No gene is listed for this step.
Step 3: 5-Aminolevulinate => Porphobilinogen. Reaction R00036 (100636371), as in step 2 of module M00868.
Step 4: Porphobilinogen => Hydroxymethylbilane. Reaction R00084 (100632190), as in step 3 of module M00868.
Step 5: Hydroxymethylbilane => Uroporphyrinogen III. Reaction R03165 (100634566, 105316007), as in step 4 of module M00868.
Step 6: Uroporphyrinogen III => Coproporphyrinogen III. Reaction R03197 (100641727), as in step 5 of module M00868.
Step 7: Coproporphyrinogen III => Coproporphyrin III. Coproporphyrinogen III + 3 Oxygen <=> Coproporphyrin III + 3 Hydrogen peroxide (R04178, EC 1.3.3.15). Catalysed by protoporphyrinogen/coproporphyrinogen III oxidase: 100635575.
Step 8: Coproporphyrin III => Fe-coproporphyrin III. Fe-coproporphyrin III + 2 H+ <=> Coproporphyrin III + Fe2+ (R11329, EC 4.99.1.9). Catalysed by protoporphyrin/coproporphyrin ferrochelatase: 100636868.
Step 9: Fe-coproporphyrin III => Heme. Reaction R11522. No gene is listed for this step.

[Ubiquinone biosynthesis, eukaryotes, 4-hydroxybenzoate + polyprenyl-PP => ubiquinone (module M00128, partly present)]
Step 1: 4-Hydroxybenzoate + all-trans-Polyprenyl diphosphate => 4-Hydroxy-3-polyprenylbenzoate. all-trans-Polyprenyl diphosphate + 4-Hydroxybenzoate <=> 4-Hydroxy-3-polyprenylbenzoate + Diphosphate (R05000, EC 2.5.1.39). Catalysed by 4-hydroxybenzoate polyprenyltransferase: 100641363.
Step 2: 4-Hydroxy-3-polyprenylbenzoate => 3,4-Dihydroxy-5-polyprenylbenzoate. 4-Hydroxy-3-polyprenylbenzoate + 2 Reduced [2Fe-2S] ferredoxin + Oxygen + 2 H+ <=> 3,4-Dihydroxy-5-polyprenylbenzoate + 2 Oxidized [2Fe-2S] ferredoxin + H2O (R08770, EC 1.14.15.45). Catalysed by 4-hydroxy-3-polyprenylbenzoate 5-hydroxylase / 2-methoxy-6-polyprenylphenol 4-hydroxylase: 100634129.
Step 3: 3,4-Dihydroxy-5-polyprenylbenzoate => 3-Methoxy-4-hydroxy-5-polyprenylbenzoate. Reaction R08771. No gene is listed for this step.
Step 4: 3-Methoxy-4-hydroxy-5-polyprenylbenzoate => 2-Polyprenyl-6-methoxyphenol. 3-Methoxy-4-hydroxy-5-polyprenylbenzoate <=> 2-Polyprenyl-6-methoxyphenol + CO2 (R08772, EC 4.1.1.130). Catalysed by 4-hydroxy-3-methoxy-5-polyprenylbenzoate decarboxylase: 100641802.
Step 5: 2-Polyprenyl-6-methoxyphenol => 2-Methoxy-6-all-trans-polyprenyl-1,4-benzoquinol. 2-Polyprenyl-6-methoxyphenol + 2 Reduced [2Fe-2S] ferredoxin + Oxygen + 2 H+ <=> 2-Methoxy-6-all-trans-polyprenyl-1,4-benzoquinol + 2 Oxidized [2Fe-2S] ferredoxin + H2O (R13426, EC 1.14.15.46). Catalysed by 4-hydroxy-3-polyprenylbenzoate 5-hydroxylase / 2-methoxy-6-polyprenylphenol 4-hydroxylase: 100634129.
Step 6: 2-Methoxy-6-all-trans-polyprenyl-1,4-benzoquinol => 5-Methoxy-2-methyl-3-(all-trans-polyprenyl)benzene-1,4-diol. S-Adenosyl-L-methionine + 2-Methoxy-6-all-trans-polyprenyl-1,4-benzoquinol <=> S-Adenosyl-L-homocysteine + 5-Methoxy-2-methyl-3-(all-trans-polyprenyl)benzene-1,4-diol (R09737, EC 2.1.1.201). Catalysed by 2-methoxy-6-polyprenyl-1,4-benzoquinol methylase: 100641458.
Step 7: 5-Methoxy-2-methyl-3-(all-trans-polyprenyl)benzene-1,4-diol => 2-Polyprenyl-3-methyl-6-methoxy-1,4-benzoquinone. Reaction R13456. No gene is listed for this step.
Step 8: 2-Polyprenyl-3-methyl-6-methoxy-1,4-benzoquinone => 2-Polyprenyl-3-methyl-5-hydroxy-6-methoxy-1,4-benzoquinone. 2-Polyprenyl-3-methyl-6-methoxy-1,4-benzoquinone + NADH + Oxygen <=> 2-Polyprenyl-3-methyl-5-hydroxy-6-methoxy-1,4-benzoquinone + NAD+ + H2O (R13408, EC 1.14.13.253). Catalysed by 3-demethoxyubiquinone 3-hydroxylase (NADH): 100633914, 100636897.
Step 9: 2-Polyprenyl-3-methyl-5-hydroxy-6-methoxy-1,4-benzoquinone => Ubiquinone. Reaction R08781. No gene is listed for this step.

[NAD biosynthesis, aspartate => quinolinate => NAD (module M00115, partly present)]
Step 1: L-Aspartate => Iminoaspartate. L-Aspartate + NAD+ <=> Iminoaspartate + NADH + H+ (R07410, EC 1.4.1.21). Catalysed by aspartate dehydrogenase: 100635018, 100635143. Alternatively: L-Aspartate + NADP+ <=> Iminoaspartate + NADPH + H+ (R07407, EC 1.4.1.21). Catalysed by aspartate dehydrogenase: 100635018, 100635143.
Step 2: Iminoaspartate => Quinolinate. Reaction R04292. No gene is listed for this step.
Step 3: Quinolinate => Nicotinate D-ribonucleotide. Reaction R03348 (100633013), as in step 7 of module M00912.
Step 4: Nicotinate D-ribonucleotide => Deamino-NAD+. Reaction R03005 (100641117), as in step 8 of module M00912.
Step 5: Deamino-NAD+ => NAD+. Reaction R00257 (100638335), as in step 9 of module M00912.

[Lipoic acid biosynthesis, plants and bacteria, octanoyl-ACP => dihydrolipoyl-E2/H (module M00881, partly present)]
Step 1: Octanoyl-[acp] => [Lipoyl-carrier protein E2]-N6-octanoyl-L-lysine. Octanoyl-[acp] + Lipoyl-carrier protein E2 <=> [Lipoyl-carrier protein E2]-N6-octanoyl-L-lysine + Acyl-carrier protein (R12427, EC 2.3.1.181). Catalysed by lipoyltransferase 1: 100636729, 100641759.
Step 2: [Lipoyl-carrier protein E2]-N6-octanoyl-L-lysine => Enzyme N6-(dihydrolipoyl)lysine. [Lipoyl-carrier protein E2]-N6-octanoyl-L-lysine + [Fe-S] cluster scaffold protein carrying a [4Fe-4S]2+ cluster + 2 S-Adenosyl-L-methionine + 2 Reduced [2Fe-2S] ferredoxin + 8 H+ <=> Enzyme N6-(dihydrolipoyl)lysine + [Fe-S] cluster scaffold protein + 2 Hydrogen sulfide + 4 Fe2+ + 2 L-Methionine + 2 5'-Deoxyadenosine + 2 Oxidized [2Fe-2S] ferredoxin (R12423, EC 2.8.1.8). Catalysed by lipoyl synthase: 100636121.
Step 3: From the substrate of step 1: Octanoyl-[acp] => [Glycine cleavage system H]-N6-octanoyl-L-lysine. Reaction R12428 (100632570), as in step 1 of module M00883.
Step 4: [Glycine cleavage system H]-N6-octanoyl-L-lysine => Dihydrolipoylprotein. Reaction R12424 (100636121), as in step 2 of module M00883.

[Further reactions]
- L-Glutamate => L-Glutamyl-tRNA(Glu). tRNA(Glu) + L-Glutamate + ATP <=> L-Glutamyl-tRNA(Glu) + Diphosphate + AMP (R05578, EC 6.1.1.17). Catalysed by glutamyl-tRNA synthetase: 105313784, 109588888; bifunctional glutamyl/prolyl-tRNA synthetase: 100636745.
- Malonyl-[acp] methyl ester => 3-Ketoglutaryl-[acp] methyl ester. Malonyl-[acp] methyl ester + Malonyl-[acyl-carrier protein] <=> 3-Ketoglutaryl-[acp] methyl ester + CO2 + Acyl-carrier protein (R10115, EC 2.3.1.179). Catalysed by 3-oxoacyl-[acyl-carrier-protein] synthase II: 100641241.
- Glutaryl-[acp] methyl ester => 3-Ketopimeloyl-[acp] methyl ester. Glutaryl-[acp] methyl ester + Malonyl-[acyl-carrier protein] <=> 3-Ketopimeloyl-[acp] methyl ester + CO2 + Acyl-carrier protein (R10119, EC 2.3.1.179). Catalysed by 3-oxoacyl-[acyl-carrier-protein] synthase II: 100641241.
- 2,5-Diamino-6-(5-phospho-D-ribosylamino)pyrimidin-4(3H)-one => 5-Amino-6-(5'-phosphoribosylamino)uracil. 2,5-Diamino-6-(5-phospho-D-ribosylamino)pyrimidin-4(3H)-one + H2O <=> 5-Amino-6-(5'-phosphoribosylamino)uracil + Ammonia (R03459, EC 3.5.4.26). Catalysed by diaminohydroxyphosphoribosylaminopyrimidine deaminase / 5-amino-6-(5-phosphoribosylamino)uracil reductase: 109582755.
- 5-Amino-6-(5'-phosphoribosylamino)uracil => 5-Amino-6-(5'-phospho-D-ribitylamino)uracil. 5-Amino-6-(5'-phospho-D-ribitylamino)uracil + NADP+ <=> 5-Amino-6-(5'-phosphoribosylamino)uracil + NADPH + H+ (R03458, EC 1.1.1.193). Catalysed by diaminohydroxyphosphoribosylaminopyrimidine deaminase / 5-amino-6-(5-phosphoribosylamino)uracil reductase: 109582755.
- Riboflavin => FMN. ATP + Riboflavin <=> ADP + FMN (R00549, EC 2.7.1.26). Catalysed by riboflavin kinase: 100639978.
- FMN => FAD. ATP + FMN <=> Diphosphate + FAD (R00161, EC 2.7.7.2). Catalysed by FAD synthetase: 100640191.
- Cob(II)yrinate a,c diamide => Adenosyl cobyrinate a,c diamide. 2 ATP + 2 Cob(II)yrinate a,c diamide + [Reduced NADPH---hemoprotein reductase] <=> 2 Triphosphate + 2 Adenosyl cobyrinate a,c diamide + [Oxidized NADPH---hemoprotein reductase] (R12184, EC 2.5.1.17). Catalysed by cob(I)alamin adenosyltransferase: 100634653, 100638517.
- D-Fructose 6-phosphate => D-Mannose 6-phosphate. D-Mannose 6-phosphate <=> D-Fructose 6-phosphate (R00772, EC 5.3.1.8). Catalysed by mannose-6-phosphate isomerase: 100637009, 105315469.
- D-Mannose 6-phosphate <=> D-Mannose 1-phosphate (R01818, EC 5.4.2.8). Catalysed by phosphomannomutase: 100639718.
- D-Mannose 1-phosphate => GDP-mannose. GTP + D-Mannose 1-phosphate <=> Diphosphate + GDP-mannose (R00885, EC 2.7.7.13). Catalysed by mannose-1-phosphate guanylyltransferase: 100632904, 100635097.
- Dihydropteroate => Dihydrofolate. ATP + Dihydropteroate + L-Glutamate <=> ADP + Orthophosphate + Dihydrofolate (R02237, EC 6.3.2.17). Catalysed by folylpolyglutamate synthase: 100637932.
- Dihydrofolate <=> Tetrahydrofolate. Tetrahydrofolate + NAD+ <=> Dihydrofolate + NADH + H+ (R00936, EC 1.5.1.3). Catalysed by dihydrofolate reductase: 105312241.
- Dihydrofolate <=> Tetrahydrofolate. Tetrahydrofolate + NADP+ <=> Dihydrofolate + NADPH + H+ (R00939, EC 1.5.1.3). Catalysed by dihydrofolate reductase: 105312241.
- 2-Oxo-3-hydroxy-4-phosphobutanoate <=> O-Phospho-4-hydroxy-L-threonine. O-Phospho-4-hydroxy-L-threonine + 2-Oxoglutarate <=> 2-Oxo-3-hydroxy-4-phosphobutanoate + L-Glutamate (R05085, EC 2.6.1.52). Catalysed by phosphoserine aminotransferase: 100633156.
- Pyridoxine phosphate => Pyridoxal phosphate. Pyridoxine phosphate + Oxygen <=> Hydrogen peroxide + Pyridoxal phosphate (R00278, EC 1.4.3.5). Catalysed by pyridoxamine 5'-phosphate oxidase: 100635257, 105316404, 105316423, 105316435.
- Thiamine => Thiamin diphosphate. ATP + Thiamine <=> AMP + Thiamin diphosphate (R00619, EC 2.7.6.2). Catalysed by thiamine pyrophosphokinase: 105314939, 105315275, 105315527.
- L-Valine <=> 3-Methyl-2-oxobutanoic acid. L-Valine + 2-Oxoglutarate <=> 3-Methyl-2-oxobutanoic acid + L-Glutamate (R01214, EC 2.6.1.42). Catalysed by branched-chain amino acid aminotransferase: 100641810.
- 3-Aminopropanal => beta-Alanine. 3-Aminopropanal + NAD+ + H2O <=> beta-Alanine + NADH + H+ (R00904, EC 1.2.1.3). Catalysed by aldehyde dehydrogenase (NAD+): 100632196, 100635156, 100638181, 100641287, 105312369.
- D-Ribose 5-phosphate + D-Glyceraldehyde 3-phosphate + L-Glutamine => Pyridoxal phosphate. D-Ribose 5-phosphate + D-Glyceraldehyde 3-phosphate + L-Glutamine <=> Pyridoxal phosphate + L-Glutamate + 3 H2O + Orthophosphate (R10089, EC 4.3.3.6). Catalysed by pyridoxal 5'-phosphate synthase pdxS subunit: 100632252, 100635319; pyridoxal 5'-phosphate synthase pdxT subunit: 100641418.
- Vitamin K1 epoxide => Phylloquinone. Phylloquinone + Oxidized dithiothreitol + H2O <=> Vitamin K1 epoxide + Dithiothreitol (R03511, EC 1.17.4.4). Catalysed by vitamin-K-epoxide reductase (warfarin-sensitive): 100633778.
- Heme => Heme O. Heme + H2O + trans,trans-Farnesyl diphosphate <=> Heme O + Diphosphate (R07411, EC 2.5.1.141). Catalysed by heme o synthase: 105312889.
- Heme O => Heme A. Heme O + H2O + 2 Acceptor <=> Heme A + 2 Reduced acceptor (R07412, EC 1.17.99.9). Catalysed by heme a synthase: 100632751.
- GTP => 7,8-Dihydroneopterin 3'-triphosphate. GTP + H2O <=> 7,8-Dihydroneopterin 3'-triphosphate + Formate (R00424, EC 3.5.4.16). Catalysed by GTP cyclohydrolase IA: 100631524.
- 7,8-Dihydroneopterin 3'-triphosphate => 6-Pyruvoyltetrahydropterin. 7,8-Dihydroneopterin 3'-triphosphate <=> 6-Pyruvoyltetrahydropterin + Triphosphate (R04286, EC 4.2.3.12). Catalysed by 6-pyruvoyltetrahydropterin/6-carboxytetrahydropterin synthase: 100633397, 105315318, 109582097, 109584937.
- 6-Pyruvoyltetrahydropterin => Tetrahydrobiopterin. Tetrahydrobiopterin + 2 NADP+ <=> 6-Pyruvoyltetrahydropterin + 2 NADPH + 2 H+ (R08208, EC 1.1.1.153). Catalysed by sepiapterin reductase: 100633666, 100635251, 100637027, 100637154, 100639131.
- 2,3-Epoxymenaquinone => Menaquinone. 2,3-Epoxymenaquinone + Dithiothreitol <=> Menaquinone + Oxidized dithiothreitol + H2O (R09992, EC 1.17.4.4). Catalysed by vitamin-K-epoxide reductase (warfarin-sensitive): 100633778.
- NAD+ => NADP+. ATP + NAD+ <=> ADP + NADP+ (R00104, EC 2.7.1.23). Catalysed by NAD+ kinase: 100640413, 105313775.
- Dihydrofolate <=> Folate. Dihydrofolate + NAD+ <=> Folate + NADH + H+ (R02235, EC 1.5.1.3). Catalysed by dihydrofolate reductase: 105312241.
- Folate => Tetrahydrofolate. Tetrahydrofolate + 2 NAD+ <=> Folate + 2 NADH + 2 H+ (R00937, EC 1.5.1.3). Catalysed by dihydrofolate reductase: 105312241.
- Tetrahydrofolate <=> THF-L-glutamate. ATP + Tetrahydrofolate + L-Glutamate <=> ADP + Orthophosphate + THF-L-glutamate (R00942, EC 6.3.2.17). Catalysed by folylpolyglutamate synthase: 100637932.
- Folate => Tetrahydrofolate. Tetrahydrofolate + 2 NADP+ <=> Folate + 2 NADPH + 2 H+ (R00940, EC 1.5.1.3). Catalysed by dihydrofolate reductase: 105312241.
- Dihydrofolate <=> Folate. Dihydrofolate + NADP+ <=> Folate + NADPH + H+ (R02236, EC 1.5.1.3). Catalysed by dihydrofolate reductase: 105312241.
- UDP-glucuronate <=> UDP-D-galacturonate (R01385, EC 5.1.3.6). Catalysed by UDP-glucuronate 4-epimerase: 100633562, 100639897, 109584177.
- Enzyme N6-(dihydrolipoyl)lysine <=> Enzyme N6-(lipoyl)lysine. Enzyme N6-(dihydrolipoyl)lysine + NAD+ <=> Enzyme N6-(lipoyl)lysine + NADH + H+ (R07618, EC 1.8.1.4). Catalysed by dihydrolipoyl dehydrogenase: 100640270.
- Pyridoxal <=> Pyridoxal phosphate. Pyridoxal phosphate + H2O <=> Pyridoxal + Orthophosphate (R00173, EC 3.1.3.74). Catalysed by pyridoxal phosphate phosphatase PHOSPHO2: 105312510.
- Pyridoxal <=> Pyridoxal phosphate. ATP + Pyridoxal <=> ADP + Pyridoxal phosphate (R00174, EC 2.7.1.35). Catalysed by pyridoxine kinase: 100642002.
- L-Methionine => S-Adenosyl-L-methionine. Orthophosphate + Diphosphate + S-Adenosyl-L-methionine <=> ATP + L-Methionine + H2O (R00177, EC 2.5.1.6). Catalysed by S-adenosylmethionine synthetase: 100631946, 100632072, 100634988, 100638371.
- Cob(I)alamin => Cobamide coenzyme. ATP + Cob(I)alamin <=> Triphosphate + Cobamide coenzyme (R01492, EC 2.5.1.17). Catalysed by cob(I)alamin adenosyltransferase: 100634653, 100638517.
- Pyridoxine <=> Pyridoxine phosphate. ATP + Pyridoxine <=> ADP + Pyridoxine phosphate (R01909, EC 2.7.1.35). Catalysed by pyridoxine kinase: 100642002.
- Pyridoxine <=> Pyridoxine phosphate. Pyridoxine + Orthophosphate <=> Pyridoxine phosphate + H2O (R01911, EC 3.1.3.74). Catalysed by pyridoxal phosphate phosphatase PHOSPHO2: 105312510.
- Retinol <=> Retinal. Retinol + NAD+ <=> Retinal + NADH + H+ (R02124, EC 1.1.1.105). Catalysed by all-trans-retinol dehydrogenase (NAD+): 100633883, 100636579, 100641367.
- L-Cysteine => [Enzyme]-S-sulfanylcysteine. [Enzyme]-cysteine + L-Cysteine <=> [Enzyme]-S-sulfanylcysteine + L-Alanine (R07460, EC 2.8.1.7). Catalysed by cysteine desulfurase: 100640654.
- Retinol <=> Retinal. Retinol + NADP+ <=> Retinal + NADPH + H+ (R08379, EC 1.1.1.300). Catalysed by retinol dehydrogenase 12: 100631596, 100631723, 100635074, 100637836, 100640577, 100641884, 105311857, 105313865; retinol dehydrogenase 13: 100641757.
- 7,8-Dihydrobiopterin => Tetrahydrobiopterin. Tetrahydrobiopterin + NADP+ <=> 7,8-Dihydrobiopterin + NADPH + H+ (R11765, EC 1.5.1.3). Catalysed by dihydrofolate reductase: 105312241.
- THF-polyglutamate <=> THF-polyglutamate. ATP + THF-polyglutamate(n) + L-Glutamate <=> ADP + Orthophosphate + THF-polyglutamate(n+1) (R04241, EC 6.3.2.17). Catalysed by folylpolyglutamate synthase: 100637932.
- THF-polyglutamate => Tetrahydrofolate. THF-polyglutamate + (n-1) H2O <=> Tetrahydrofolate + (n-1) L-Glutamate (R04242, EC 3.4.19.9). Catalysed by gamma-glutamyl hydrolase: 100636296, 100636727, 105316060.

[Modules complete in this genome]
- Ascorbate biosynthesis, animals, glucose-1P => ascorbate (M00129)
- Adenine ribonucleotide biosynthesis, IMP => ADP,ATP (M00049)
- Pyrimidine ribonucleotide biosynthesis, UMP => UDP/UTP,CDP/CTP (M00052)
- C1-unit interconversion, eukaryotes (M00141)
- Glutathione biosynthesis, glutamate => glutathione (M00118)
- Coenzyme A biosynthesis, pantothenate => CoA (M00120)
- Heme biosynthesis, animals and fungi, glycine => heme (M00868)
- Tetrahydrobiopterin biosynthesis, GTP => BH4 (M00842)
- Lipoic acid biosynthesis, eukaryotes, octanoyl-ACP => dihydrolipoyl-H (M00882)
- Lipoic acid biosynthesis, animals and bacteria, octanoyl-ACP => dihydrolipoyl-H => dihydrolipoyl-E2 (M00883)
- Molybdenum cofactor biosynthesis, GTP => molybdenum cofactor (M00880)
- NAD biosynthesis, tryptophan => quinolinate => NAD (M00912)
- Pyridoxal phosphate biosynthesis, R5P + glyceraldehyde-3P + glutamine => pyridoxal-P (M00916)
